One subsystem of KBase model GCF_000255135.1, a genome-scale metabolic model of Marinitoga piezophila KA3: 19 reactions and 6 genes.
The model file names no subsystems; reactions are grouped by the subsystem or pathway that their identifiers have in BiGG, VMH, KEGG or MetaCyc, so a group may be only a fragment of its pathway.

- ATP + L-Glutamate + tRNA-Glu -> PPi + AMP + H+ + L-Glutamyl-tRNA-Glu in the cytosol. L-Glutamate:tRNA(Glu) ligase (AMP-forming) (EC 6.1.1.17, 6.1.1.24), encoded by MARPI_RS01260 and MARPI_RS05885.
- 1-Aminopropan-2-ol + Adenosylcobyric acid <-> H2O + Adenosyl cobinamide in the cytosol. adenosylcobinamide amidohydrolase (EC 3.5.1.90), encoded by MARPI_RS04915.
- ATP + Adenosyl cobinamide <-> ADP + H+ + Adenosyl cobinamide phosphate in the cytosol. Adenosyl cobinamide kinase (EC 2.7.1.156), encoded by MARPI_RS08085.
- GTP + Adenosyl cobinamide phosphate <-> PPi + H+ + Adenosylcobinamide-GDP in the cytosol. Adenosyl cobinamide phosphate guanyltransferase (EC 2.7.7.62), encoded by MARPI_RS08085.
- alpha-Ribazole + Adenosylcobinamide-GDP <-> H+ + GMP + Calomide in the cytosol. Adenosylcobalamin 5'-phosphate synthase (EC 2.7.8.26), encoded by MARPI_RS08090.
- GTP + Adenosyl cobinamide <-> GDP + H+ + Adenosyl cobinamide phosphate in the cytosol. rxn04413 (EC 2.7.1.156), encoded by MARPI_RS08085.
- ATP + H+ + Cobinamide -> Triphosphate + Adenosyl cobinamide in the cytosol. ATP:cobinamide Cobeta-adenosyltransferase (EC 2.5.1.17), no gene assigned.
- 2 5-Aminolevulinate -> 2 H2O + H+ + Porphobilinogen in the cytosol. 5-aminolevulinate hydro-lyase (adding 5-aminolevulinate and cyclizing; porphobilinogen-forming) (EC 4.2.1.24), no gene assigned.
- H2O + 4 Porphobilinogen -> 4 NH3 + Hydroxymethylbilane in the cytosol. porphobilinogen:(4-[2-carboxyethyl]-3-[carboxymethyl]pyrrol-2-yl)methyltransferase (hydrolysing) (EC 2.5.1.61, 4.3.1.8), no gene assigned.
- Hydroxymethylbilane -> H2O + UroporphyrinogenIII in the cytosol. Hydroxymethylbilane hydro-lyase(cyclizing) (EC 4.2.1.75), no gene assigned.
- 4 H+ + UroporphyrinogenIII -> 4 CO2 + CoproporphyrinogenIII in the cytosol. Uroporphyrinogen-III carboxy-lyase (EC 4.1.1.37), no gene assigned.
- O2 + 2 H+ + CoproporphyrinogenIII <-> 2 H2O + 2 CO2 + ProtoporphyrinogenIX in the cytosol. Coproporphyrinogen:oxygen oxidoreductase(decarboxylating) (EC 1.3.3.3), encoded by MARPI_RS07765.
- 2 S-Adenosyl-L-methionine + UroporphyrinogenIII -> 2 S-Adenosyl-homocysteine + H+ + Precorrin 2 in the cytosol. S-Adenosyl-L-methionine:uroporphyrin-III C-methyltransferase (EC 2.1.1.107), no gene assigned.
- NAD + Precorrin 2 -> NADH + 2 H+ + Sirohydrochlorin in the cytosol. S-Adenosyl-L-methionine:uroporphyrin-III C-methyltransferase (EC 1.3.1.76), no gene assigned.
- Sirohydrochlorin + Fe2+ -> 2 H+ + Siroheme in the cytosol. S-Adenosyl-L-methionine:uroporphyrin-III C-methyltransferase (EC 4.99.1.4), no gene assigned.
- Nicotinate ribonucleotide + Dimethylbenzimidazole -> H+ + Niacin + alpha-Ribazole 5'-phosphate in the cytosol. Nicotinate-nucleotide:dimethylbenzimidazole phospho-D-ribosyltransferase (EC 2.4.2.21), no gene assigned.
- H2O + alpha-Ribazole 5'-phosphate -> Phosphate + alpha-Ribazole in the cytosol. alpha-ribazole 5-phosphate phosphatase (EC 3.1.3.73), no gene assigned.
- 6 H2O + 2 Protoporphyrin -> 3 O2 + 2 ProtoporphyrinogenIX in the cytosol. Protoporphyrinogen-IX:oxygen oxidoreductase (EC 1.3.3.4), no gene assigned.
- Protoporphyrin + Fe2+ -> Heme + 2 H+ in the cytosol. protoheme ferro-lyase (protoporphyrin-forming) (EC 4.99.1.1), no gene assigned.

Genes: MARPI_RS01260, MARPI_RS05885, MARPI_RS08085, MARPI_RS07765, MARPI_RS08090, MARPI_RS04915

Subsystem: Porphyrin and chlorophyll metabolism